One subsystem of Path2Models BMID000000140377, a genome-scale metabolic model of Sulfurospirillum deleyianum (strain ATCC 51133 / DSM 6946 / 5175): 8 reactions and 11 genes.
The model assigns no subsystems; reactions are grouped by the KEGG pathway of their KEGG reaction, so a group may be only a fragment of its pathway. Arrows are two-way because the pipeline did not curate directions.

reaction | equation | compartment | EC | gene rule | PMID
Succinate:ubiquinone oxidoreductase | succinate(2-) + Ubiquinone <=> Ubiquinol + fumarate(2-) | intracellular | 1.3.5.1 | Sdel_0394 or Sdel_0395 or Sdel_0396 | -
R03937 | 4 H(+) + H2O + trans-glutaconyl-CoA <=> 3 H(+) + 2-Hydroxyglutaryl-CoA | intracellular | 4.2.1.- | MetaCyc_GHVA_2069_MONOMER | -
butanal:NADP+ oxidoreductase (CoA-acylating) | H(+) + butanoyl-CoA + NADPH <=> butanal + CoA + NADP(+) | intracellular | 1.2.1.10, 1.2.1.57 | - | -
R03544 | H(+) + NADH(2-) + butanal <=> butan-1-ol + NAD(+) | intracellular | 1.1.1.- | Sdel_1157 | -
R03545 | H(+) + butanal + NADPH <=> butan-1-ol + NADP(+) | intracellular | 1.1.1.- | Sdel_1157 | -
pyruvate:pyruvate acetaldehydetransferase (decarboxylating) | H(+) + 2 pyruvate <=> CO(2) + 2-acetyllactate | intracellular | 2.2.1.6, 4.1.3.18 | Sdel_1295 or Sdel_1296 or MetaCyc_GHVA_1326_MONOMER | -
pyruvate:ferredoxin 2-oxidoreductase (CoA-acetylating) | H(+) + CO(2) + reduced ferredoxin + acetyl-CoA(4-) <=> CoA + oxidized ferredoxin + pyruvate | intracellular | 1.2.7.-, 1.2.7.1 | Sdel_1898 or MetaCyc_GHVA_1110_MONOMER or MetaCyc_GHVA_1942_MONOMER | -
Acetyl-CoA:formate C-acetyltransferase | CoA + pyruvate <=> acetyl-CoA(4-) + formate | intracellular | 1.97.1.4, 2.3.1.54 | - | -

Genes: Sdel_1295, Sdel_1296, MetaCyc_GHVA_1326_MONOMER, Sdel_1157, Sdel_0394, Sdel_0395, Sdel_0396, Sdel_1898, MetaCyc_GHVA_1110_MONOMER, MetaCyc_GHVA_1942_MONOMER, MetaCyc_GHVA_2069_MONOMER

Subsystem: Butanoate metabolism